De Novo Triacylglycerol Biosynthesis TG(i-22:0/i-24:0/a-21:0) (SMP0042437, PW043341)

Organism: Homo sapiens
Category: Metabolic

Reactions and transport:
1. NADH + Dihydroxyacetone phosphate + Hydrogen Ion => NAD + Glycerol 3-phosphate; catalyst: Glycerol-3-phosphate dehydrogenase [NAD(+)], cytoplasmic (GPD1)
2. Isodocosanoyl-CoA + Glycerol 3-phosphate => Coenzyme A + LPA(i-22:0/0:0); catalyst: Glycerol-3-phosphate acyltransferase 1, mitochondrial (GPAM)
3. Isotetracosanoyl-CoA + LPA(i-22:0/0:0) => Coenzyme A + PA(i-22:0/i-24:0); catalyst: 1-acyl-sn-glycerol-3-phosphate acyltransferase alpha (AGPAT1)
4. Water + PA(i-22:0/i-24:0) => DG(i-22:0/i-24:0/0:0) + Phosphate; catalyst: Phosphatidate phosphatase LPIN1 (LPIN1)
5. Anteisoheneicosanoyl-CoA + DG(i-22:0/i-24:0/0:0) => Coenzyme A + TG(i-22:0/i-24:0/a-21:0); catalyst: Diacylglycerol O-acyltransferase 1 (DGAT1)

Linked pathways:
Glycolysis via Dihydroxyacetone phosphate

Proteins:
Glycerol-3-phosphate acyltransferase 1, mitochondrial (GPAM, Q9HCL2); Glycerol-3-phosphate dehydrogenase [NAD(+)], cytoplasmic (GPD1, P21695); 1-acyl-sn-glycerol-3-phosphate acyltransferase alpha (AGPAT1, Q99943); Diacylglycerol O-acyltransferase 1 (DGAT1, O75907); Phosphatidate phosphatase LPIN1 (LPIN1, Q14693)

Metabolites:
Anteisoheneicosanoyl-CoA; Coenzyme A; DG(i-22:0/i-24:0/0:0); Dihydroxyacetone phosphate; Glycerol 3-phosphate; Hydrogen Ion; Isodocosanoyl-CoA; Isotetracosanoyl-CoA; LPA(i-22:0/0:0); NAD; NADH; PA(i-22:0/i-24:0); Phosphate; TG(i-22:0/i-24:0/a-21:0); Water

Summary:
A triglyceride (TG, triacylglycerol, TAG, or triacylglyceride) is an ester derived from glycerol and three fatty acids. Triglycerides are the main constituents of body fat in humans and other animals, as well as vegetable fat. They are also present in the blood to enable the bidirectional transference of adipose fat and blood glucose from the liver, and are a major component of human skin oils. (Wikipedia) De novo biosynthesis of triglycerides is also known as the phosphatidic acid pathway, and it is mainly associated with the liver and adipose tissue. All membrane-localized enzymes are coloured dark green in the image. First, dihydroxyacetone phosphate (or glycerone phosphate) from glycolysis is used by the cytosolic enzyme glycerol-3-phosphate dehydrogenase [NAD(+)] to synthesize sn-glycerol 3-phosphate. Second, the mitochondrial outer membrane enzyme glycerol-3-phosphate acyltransferase esterifies an acyl-group to the sn-1 position of sn-glycerol 3-phosphate to form 1-acyl-sn-glycerol 3-phosphate (lysophosphatidic acid or LPA). The next three steps are localized to the endoplasmic reticulum membrane. The enzyme 1-acyl-sn-glycerol-3-phosphate acyltransferase converts LPA into phosphatidic acid (1,2-diacyl-sn-glycerol 3-phosphate) by esterifying an acyl-group to the sn-2 position of the glycerol backbone. Next, magnesium-dependent phosphatidate phosphatase catalyzes the conversion of phosphatidic acid into diacylglycerol. Last, the enzyme diacylglycerol O-acyltransferase synthesizes triacylglycerol from diacylglycerol and a fatty acyl-CoA.

References:
PMID 18238778, PMID 21873652, PMID 16214399, PMID 8944226, PMID 24549054, PMID 7772607, PMID 14702039, PMID 17974005